Nitrogen metabolism in Escherichia coli p0305293 4
Subsystem of AGORA2 Escherichia coli p0305293 4, a genome-scale metabolic model of Escherichia coli p0305293 4, version 2.01. It holds 6 reactions and 3 genes.

- Cyanate + H2O -> Carbamate in the cytosol. carbamate hydro-lyase (EC 4.2.1.104), encoded by ECP03052934_RS03785.
- Carbamate + 2 H+ <-> CO2 + Ammonium in the cytosol. carbamate hydro-lyase (EC 4.2.1.104), encoded by ECP03052934_RS03785.
- Cyanate + H+ + Bicarbonate <-> Carbamate + CO2 in the cytosol. Cyanate C-N-lyase, encoded by ECP03052934_RS03785.
- NADH + 2 Nitric oxide + 2 O2 -> H+ + NAD+ + 2 Nitrate in the cytosol. nitric oxide dioxygenase (EC 1.14.12.17), encoded by 1116092.3.3090_88.peg.
- NADPH + 2 Nitric oxide + 2 O2 -> H+ + NADP+ + 2 Nitrate in the cytosol. nitric oxide dioxygenase (EC 1.14.12.17), encoded by 1116092.3.3090_88.peg.
- H2O + 2 H+ + (-)-Ureidoglycolate -> CO2 + glyoxylate + 2 Ammonium in the cytosol. Ureidoglycolate hydrolase (EC 3.5.3.19), encoded by ECP03052934_RS04635.